Peroxisome - Ralstonia pickettii 12J
KEGG pathway rpi04146
Organism: Ralstonia pickettii 12J (Prokaryotes > Bacteria > Betaproteobacteria > Ralstonia)
The steps and any description are KEGG's general ones. This genome's genes are matched to them by orthology.
Class: Cellular Processes > Transport and catabolism

Genes:
- Rpic_1248: L-carnitine dehydratase/bile acid-inducible protein F [K01796; EC 5.1.99.4]
- Rpic_2631: L-carnitine dehydratase/bile acid-inducible protein F [K01796; EC 5.1.99.4]
- Rpic_0109: AMP-dependent synthetase and ligase [K01897; EC 6.2.1.3]
- Rpic_0413: AMP-dependent synthetase and ligase [K01897; EC 6.2.1.3]
- Rpic_2412: AMP-dependent synthetase and ligase [K01897; EC 6.2.1.3]
- Rpic_3104: AMP-dependent synthetase and ligase [K01897; EC 6.2.1.3]
- Rpic_3685: AMP-dependent synthetase and ligase [K01897; EC 6.2.1.3]
- Rpic_3980: AMP-dependent synthetase and ligase [K01897; EC 6.2.1.3]
- Rpic_2752: isocitrate dehydrogenase, NADP-dependent [K00031; EC 1.1.1.42]
- Rpic_0114: pyruvate carboxyltransferase [K01640; EC 4.1.3.4]
- Rpic_1378: pyruvate carboxyltransferase [K01640; EC 4.1.3.4]
- Rpic_2061: pyruvate carboxyltransferase [K01640; EC 4.1.3.4]
- Rpic_2581: superoxide dismutase copper/zinc binding [K04565; EC 1.15.1.1]
- Rpic_2803: Superoxide dismutase [K04564; EC 1.15.1.1]
